One subsystem of AGORA2 Salmonella enterica subsp enterica serovar Agona str 15 H 03, a genome-scale metabolic model of Salmonella enterica subsp enterica serovar Agona str 15 H 03, version 2.01: 35 reactions and 40 genes.

1. acyl-CoA dehydrogenase (Isobutiryl-CoA), EC 1.3.8.1
   2 isobutyryl-CoA(4-) + O2 → 2 2-Methylprop-2-enoyl-CoA + 2 H2O  (cytosol)
   Genes: SA15_RS16755

2. (2S)-alpha-Leucine 2,3-aminomutase
   L-leucine ⇌ (3R)-beta-Leucine  (cytosol)
   Genes: SA15_RS21535

3. dihydroxy-acid dehydratase (2,3-dihydroxy-3-methylbutanoate), EC 4.2.1.9
   (R)-2,3-Dihydroxy-3-methylbutanoate → 3-methyl-2-oxobutanoate + H2O  (cytosol)
   Genes: 1265680.3.3881.peg

4. 3-methyl-2-oxobutanoate synthase, EC 2.3.3.13, 4.1.3.12
   3-Carboxy-3-hydroxy-4-methylpentanoate + CoA + H+ ⇌ 3-methyl-2-oxobutanoate + Acetyl-CoA + H2O  (cytosol)
   Genes: 1265680.3.386.peg

5. Valine Transaminase, EC 2.6.1.42, 2.6.1.6
   2-Oxoglutarate + L-valine ⇌ 3-methyl-2-oxobutanoate + L-glutamate  (cytosol)
   Genes: 1265680.3.3880_18.peg

6. Valine-pyruvate aminotransferase, reversible, EC 2.6.1.66
   Pyruvate + L-valine ⇌ 3-methyl-2-oxobutanoate + L-alanine  (cytosol)
   Genes: 1265680.3.1272.peg

7. Isoleucine Transaminase, EC 2.6.1.42
   2-Oxoglutarate + L-isoleucine ⇌ 3-methyl-2-oxopentanoate + L-glutamate  (cytosol)
   Genes: 1265680.3.3880_18.peg

8. 2-oxoisovalerate dehydrogenase (acylating; 3-methyl-2-oxopentanoate), EC 1.2.1.25
   3-methyl-2-oxopentanoate + CoA + NAD+ → 2-methylbutanoyl-CoA(4-) + CO2 + NADH  (cytosol)

9. (S)-2-methylbutanoyl-CoA:oxygen 2,3-oxidoreductase, EC 1.3.8.1
   2 2-methylbutanoyl-CoA(4-) + O2 → 2 2-methylcrotonoyl-CoA(4-) + 2 H2O  (cytosol)
   Genes: SA15_RS16755

10. Leucine Transaminase, EC 2.6.1.42, 2.6.1.6, 2.6.1.67
   2-Oxoglutarate + L-leucine ⇌ 4-methyl-2-oxopentanoate + L-glutamate  (cytosol)
   Genes: 1265680.3.3880_18.peg

11. 2-oxoisovalerate dehydrogenase (acylating; 4-methyl-2-oxopentaoate), EC 1.2.1.25
   4-methyl-2-oxopentanoate + CoA + NAD+ ⇌ CO2 + Isovaleryl-CoA + NADH  (cytosol)

12. 3 hydroxyisobutyrate dehydrogenase, EC 1.1.1.31
   3-hydroxy-2-methylpropanoate + NAD+ → 2-methyl-3-oxopropanoate + H+ + NADH  (cytosol)
   Genes: SA15_RS20895 or SA15_RS24585

13. methylmalonate-semialdehyde dehydrogenase, EC 1.2.1.27
   2-methyl-3-oxopropanoate + CoA + NAD+ → CO2 + NADH + Propanoyl-CoA  (cytosol)
   Genes: SA15_RS26810

14. (2R,3S)-3-methylmalate:NAD+ oxidoreductase
   D-erythro-3-Methylmalate + NAD+ → 2-Oxobutanoate + CO2 + NADH  (cytosol)
   Genes: 1265680.3.385.peg

15. (S)-2-Aceto-2-hydroxybutanoate pyruvate-lyase (carboxylating), EC 2.2.1.6
   2-Oxobutanoate + Hydroxy ethyl Thiamin diphosphate ⇌ (S)-2-Aceto-2-hydroxybutanoate + Thiamine diphosphate  (cytosol)
   Genes: 1265680.3.3525_7.peg or 1265680.3.3526_6.peg or 1265680.3.3878_6.peg or 1265680.3.3879_7.peg or 1265680.3.388_6.peg or 1265680.3.389_7.peg

16. (S)-2-Aceto-2-hydroxybutanoate isomerase, EC 1.1.1.86, 5.4.99.3
   (S)-2-Aceto-2-hydroxybutanoate ⇌ (R)-3-Hydroxy-3-methyl-2-oxopentanoate  (cytosol)
   Genes: (SA15_RS24255 or WP_000024941.1) or (SA15_RS24255 or WP_000024941.1)

17. (R)-2,3-Dihydroxy-3-methylpentanoate:NADP+ oxidoreductase, EC 1.1.1.86
   (R)-2,3-Dihydroxy-3-methylpentanoate + NADP+ ⇌ (R)-3-Hydroxy-3-methyl-2-oxopentanoate + H+ + NADPH  (cytosol)
   Genes: (WP_000024941.1 or SA15_RS24255) or (WP_000024941.1 or SA15_RS24255)

18. ketol-acid reductoisomerase (2-Acetolactate), EC 1.1.1.86
   (S)-2-Aceto-2-hydroxybutanoate + H+ + NADPH ⇌ (R)-2,3-Dihydroxy-3-methylpentanoate + NADP+  (cytosol)
   Genes: 1265680.3.3886.peg

19. Dihydroxy-acid dehydratase (2,3-dihydroxy-3-methylpentanoate), EC 4.2.1.9
   (R)-2,3-Dihydroxy-3-methylpentanoate → 3-methyl-2-oxopentanoate + H2O  (cytosol)
   Genes: 1265680.3.3881.peg

20. pyruvatethiamin diphosphate acetaldehydetransferase, EC 2.2.1.6
   H+ + Pyruvate + Thiamine diphosphate → CO2 + Hydroxy ethyl Thiamin diphosphate  (cytosol)
   Genes: SA15_RS20980 or ((SA15_RS08540 or SA15_RS22695 or SA15_RS24215) and (SA15_RS24220 or SA15_RS22690 or WP_001563086.1 or SA15_RS08545)) or SA15_RS08730 or WP_000168438.1 or SA15_RS20980

21. 2-Acetolactate pyruvate-lyase (carboxylating), EC 2.2.1.6
   (S)-2-Acetolactate + Thiamine diphosphate ⇌ Hydroxy ethyl Thiamin diphosphate + Pyruvate  (cytosol)
   Genes: 1265680.3.3525_7.peg or 1265680.3.3526_6.peg or 1265680.3.3878_6.peg or 1265680.3.3879_7.peg or 1265680.3.388_6.peg or 1265680.3.389_7.peg

22. acetolactate synthase, EC 2.2.1.6
   H+ + 2 Pyruvate → (S)-2-Acetolactate + CO2  (cytosol)
   Genes: WP_000168438.1

23. (S)-2-Acetolactate isomerase, EC 5.4.99.3, 1.1.1.86
   (S)-2-Acetolactate ⇌ 2-Oxo-3-hydroxyisovalerate  (cytosol)
   Genes: 1265680.3.3886.peg

24. ketol-acid reductoisomerase (2,3-dihydroxy-3-methylbutanoate), EC 1.1.1.86
   (R)-2,3-Dihydroxy-3-methylbutanoate + NADP+ ⇌ 2-Oxo-3-hydroxyisovalerate + H+ + NADPH  (cytosol)
   Genes: 1265680.3.3886.peg

25. ketol-acid reductoisomerase (2,3-dihydroxy-3-methylbutanoate), EC 1.1.1.86
   (R)-2,3-Dihydroxy-3-methylbutanoate + NADP+ ⇌ (S)-2-Acetolactate + H+ + NADPH  (cytosol)
   Genes: 1265680.3.3886.peg

26. Lipoamide synthase, EC 1.2.4.1
   S-Acetyldihydrolipoamide + Thiamine diphosphate → Hydroxy ethyl Thiamin diphosphate + lipoamide  (cytosol)
   Genes: SA15_RS08730

27. 3-isopropylmalate dehydrogenase (EC 1.1.1.85)
   3-Carboxy-2-hydroxy-4-methylpentanoate + NAD+ ⇌ 3-Carboxy-4-methyl-2-oxopentanoate + H+ + NADH  (cytosol)
   Genes: 1265680.3.385.peg

28. 2-Oxo-4-methyl-3-carboxypentanoate decarboxylation, EC 1.1.1.85
   3-Carboxy-4-methyl-2-oxopentanoate + H+ → 4-methyl-2-oxopentanoate + CO2  (cytosol)

29. 3-isopropylmalate dehydratase, EC 4.2.1.33
   3-Carboxy-2-hydroxy-4-methylpentanoate ⇌ 2-Isopropylmaleate + H2O  (cytosol)
   Genes: 1265680.3.383_16.peg or 1265680.3.384_15.peg or 1265680.3.622_15.peg or 1265680.3.623_16.peg

30. 2-isopropylmalate hydratase, EC 4.2.1.33
   2-Isopropylmaleate + H2O ⇌ 3-Carboxy-3-hydroxy-4-methylpentanoate  (cytosol)
   Genes: 1265680.3.383_16.peg or 1265680.3.384_15.peg or 1265680.3.622_15.peg or 1265680.3.623_16.peg

31. 2-Methylacetyl-CoA thiolase, EC 2.3.1.16
   2-methylacetoacetyl-CoA(4-) + CoA → Acetyl-CoA + Propanoyl-CoA  (cytosol)
   Genes: SA15_RS20900 or SA15_RS24580 or WP_001248128.1 or WP_000438781.1

32. (2R,3S)-2-methylmalyl-CoA hydro-lyase (2-methylfumaryl-CoA-forming)
   L-erythro-3-Methylmalyl-CoA ⇌ H2O + H+ + Mesaconyl-CoA  (cytosol)
   Genes: SA15_RS24585 or SA15_RS20895

33. methylmalonate-semialdehyde dehydrogenase (propanol), EC 1.2.1.27
   CoA + NAD+ + Propanal → H+ + NADH + Propanoyl-CoA  (cytosol)
   Genes: SA15_RS20270

34. methylmalonate-semialdehyde dehydrogenase (malonic semialdehyde), EC 1.2.1.27
   CoA + 3-oxopropanoate + NAD+ → Acetyl-CoA + CO2 + NADH  (cytosol)
   Genes: SA15_RS26810

35. L-Valine carboxy-lyase
   H+ + L-valine ⇌ CO2 + Isobutylamine  (cytosol)
   Genes: WP_006820246.1 or WP_000992186.1

Subsystem: Valine, leucine, and isoleucine metabolism